One subsystem of AGORA2 Clostridium perfringens C str JGS1495, a genome-scale metabolic model of Clostridium perfringens C str JGS1495, version 2.01: 27 reactions and 42 genes.

- Aminoacetaldehyde + H2O + NAD+ <-> Glycine + 2 H+ + NADH in the cytosol. aldehyde dehydrogenase (aminoacetaldehyde, nad[c]) (EC 1.2.1.3), encoded by WP_003454429.1 or CPC_RS15815.
- (R)-Acetoin <-> (S)-Acetoin in the cytosol. (R)-Acetoin racemase, encoded by CPC_RS02920 or WP_004455771.1.
- D-Glyceraldehyde + H+ + NADH <-> Glycerol + NAD+ in the cytosol. alcohol dehydrogenase (glycerol) (EC 1.1.1.1), encoded by WP_003450106.1 or WP_003453963.1 or WP_003448535.1 or CPC_RS04440 or CPC_RS06275 or WP_003474541.1.
- butanol + NAD+ <-> Butanal + H+ + NADH in the cytosol. alcohol dehydrogenase (butanol) (EC 1.1.1.-), encoded by unknown gene and CPC_RS02210.
- H+ + NADH + Propanal <-> NAD+ + 1-Propanol in the cytosol. alcohol dehydrogenase Propanal, encoded by CPC_RS09115.
- L-lactate -> Acetaldehyde + Formate in the cytosol. S lactate acetaldehyde lyase formate forming, encoded by CPC_RS07655.
- Acetaldehyde + CoA + NAD+ -> Acetyl-CoA + H+ + NADH in the cytosol. acetaldehyde dehydrogenase (acetylating), encoded by WP_003453828.1 or (CPC_RS06275 or CPC_RS14970).
- Acetyl-CoA + Carboxybiotin-carboxyl-carrier protein -> Holocarboxylase (biotin covalent bound to Lys residue of apoC) + Malonyl-CoA in the cytosol. Acetyl-CoA:carbon-dioxide ligase (ADP-forming) (EC 6.4.1.2), encoded by CPC_RS01290 and CPC_RS01295.
- Acetyl-CoA + CO2 + Reduced ferredoxin <-> CoA + Oxidized ferredoxin + H+ + Pyruvate in the cytosol. Pyruvate-flavodoxin oxidoreductase (EC 1.2.7.-) (EC 1.2.7.1), encoded by CPC_RS07610.
- CO2 + Pyruvate <-> enol-Oxaloacetate + H+ in the cytosol. 2-Hydroxyethylenedicarboxylate carboxy-lyase (pyruvate-forming), encoded by WP_004455981.1 or WP_003448650.1.
- enol-Oxaloacetate <-> Acetylenedicarboxylate + H2O in the cytosol. 2-Hydroxyethylenedicarboxylate hydro-lyase, encoded by WP_003448820.1.
- Acetylenedicarboxylate + H2O + H+ <-> CO2 + Pyruvate in the cytosol. acetylenedicarboxylate carboxy-lyase (pyruvate-forming), encoded by WP_003448820.1.
- D-lactate + NAD+ <-> H+ + NADH + Pyruvate in the cytosol. D-Lactate Dehydrogenase (EC 1.1.1.28), encoded by CPC_RS04790 or CPC_RS04790.
- CoA + Pyruvate -> Acetyl-CoA + Formate in the cytosol. pyruvate formate lyase (EC 2.3.1.54), encoded by CPC_RS02635 or CPC_RS02625.
- Acetyl-CoA + phosphate <-> Acetyl phosphate + CoA in the cytosol. phosphotransacetylase (EC 2.3.1.8), encoded by CPC_RS02975 or WP_004455815.1.
- Acetate + ATP <-> Acetyl phosphate + ADP in the cytosol. acetate kinase (EC 2.7.2.1), encoded by CPC_RS02980 or CPC_RS05195 or WP_003449460.1 or WP_003474653.1.
- Acetyl phosphate + H2O -> Acetate + H+ + phosphate in the cytosol. acylphosphatase (2) (EC 3.6.1.7), encoded by CPC_RS08050.
- 2 Ferricytochrome c + L-lactate -> 2 Ferrocytochrome C + 2 H+ + Pyruvate in the cytosol. L-Lactate dehydrogenase, irreversible, encoded by I6G60_RS00970 [WP_003448546.1] or CPC_RS00475.
- L-lactate + Ubiquinone-8 -> Pyruvate + Ubiquinol-8 in the cytosol. L-Lactate dehydrogenase (ubiquinone) (EC 1.1.2.3), encoded by I6G60_RS00970 [WP_003448546.1] or CPC_RS00475.
- L-lactate + Menaquinone 8 -> Menaquinol 8 + Pyruvate in the cytosol. L-Lactate dehydrogenase (menaquinone) (EC 1.1.2.3), encoded by I6G60_RS00970 [WP_003448546.1] or CPC_RS00475.
- L-malate + NADP+ -> CO2 + NADPH + Pyruvate in the cytosol. Malic Enzyme (NADP) (EC 1.1.1.40), encoded by CPC_RS02645.
- Dihydroxyacetone phosphate -> methylglyoxal + phosphate in the cytosol. Methylglyoxal Synthase (EC 4.2.3.3), encoded by CPC_RS00945 or WP_003448652.1.
- Reduced glutathione + methylglyoxal -> (R)-S-lactoylglutathionate(1-) in the cytosol. Lactoylglutathione Lyase (EC 4.4.1.5), encoded by WP_003450196.1 or WP_003454432.1 or CPC_RS04430.
- H2O + (R)-S-lactoylglutathionate(1-) -> Reduced glutathione + H+ + D-lactate in the cytosol. Hydroxyacylglutathione Hydrolase (EC 3.1.2.6), encoded by CPC_RS08245.
- 2 Ferricytochrome c + D-lactate -> 2 Ferrocytochrome C + 2 H+ + Pyruvate in the cytosol. D-Lactate dehydrogenase irreversible (EC 1.1.2.4, 1.1.2.5), encoded by CPC_RS04790.
- D-lactate + Ubiquinone-8 -> Pyruvate + Ubiquinol-8 in the cytosol. D-lactate dehydrogenase (EC 1.1.2.4), encoded by CPC_RS04790.
- CO2 + H2O + Phosphoenolpyruvate -> H+ + Oxaloacetate + phosphate in the cytosol. phosphoenolpyruvate carboxylase (EC 4.1.1.31), encoded by WP_003449341.1 or CPC_RS02700.

Genes: WP_004455981.1, WP_003448650.1, WP_003454429.1, CPC_RS15815, WP_003453828.1, CPC_RS06275, CPC_RS14970, CPC_RS01290, CPC_RS01295, CPC_RS02980, CPC_RS05195, WP_003449460.1, WP_003474653.1, WP_003448820.1, CPC_RS02920, WP_004455771.1, CPC_RS08050, WP_003450106.1, WP_003453963.1, WP_003448535.1, CPC_RS04440, WP_003474541.1, CPC_RS02210, CPC_RS09115, CPC_RS04790, CPC_RS08245, CPC_RS07655, WP_003450196.1, WP_003454432.1, CPC_RS04430, I6G60_RS00970, CPC_RS00475, CPC_RS02645, CPC_RS00945, WP_003448652.1, CPC_RS02635, CPC_RS02625, CPC_RS07610, WP_003449341.1, CPC_RS02700, CPC_RS02975, WP_004455815.1

Subsystem: Pyruvate metabolism